Protein modification in Homo sapiens
Subsystem of blankName (MetNetComp/sbml2escher), a genome-scale metabolic model of Homo sapiens. It holds 8 reactions and 8 genes.

- [protein]-omega-N-(ADP-D-ribosyl)-L-arginine + H2O => [protein]-L-arginine + ADP-ribose in the cytosol. protein-omega-N-(ADP-D-ribosyl)-L-arginine ADP-ribosylhydrolase (EC 3.2.2.19), encoded by ADPRH.
- [protein]-L-arginine + H2O => [protein]-L-citrulline + NH4+ in the cytosol. Protein arginine iminohydrolase (EC 3.5.3.15), encoded by PADI2 or PADI3 or PADI1 or PADI4 or PADI6.
- [protein]-L-citrulline + H2O => [protein] + citrulline in the cytosol. MAR09735, no gene assigned.
- [protein] + asparagine => [protein]-L-asparagine + H2O in the cytosol. MAR07282, no gene assigned.
- [protein] + tyrosine => [protein]-L-tyrosine + H2O in the cytosol. MAR07616, no gene assigned.
- [protein]-L-tyrosine + PAPS <=> [protein]-tyrosine-O-sulfate + H+ + PAP in the cytosol. 3'-Phosphoadenylylsulfate:protein-tyrosine O-sulfotransferase (EC 2.8.2.20), encoded by TPST2 or TPST1.
- [protein] + arginine => [protein]-L-arginine + H2O in the cytosol. MAR07621, no gene assigned.
- H2O + N(omega)-(ADP-D-ribosyl)-L-arginine => ADP-ribose + arginine in the cytosol. Nomega-(ADP-D-ribosyl)-L-arginine ADP-ribosylhydrolase (EC 3.2.2.19), encoded by ADPRH.